# De Novo Triacylglycerol Biosynthesis TG(14:1(9Z)/18:4(6Z,9Z,12Z,15Z)/20:5(5Z,8Z,11Z,14Z,17Z)) (SMP0021097, PW021972)

Organism: Homo sapiens
Category: Metabolite Pathway / Metabolic

## Description
A triglyceride (TG, triacylglycerol, TAG, or triacylglyceride) is an ester derived from glycerol and three fatty acids. Triglycerides are the main constituents of body fat in humans and other animals, as well as vegetable fat. They are also present in the blood to enable the bidirectional transference of adipose fat and blood glucose from the liver, and are a major component of human skin oils. (Wikipedia) De novo biosynthesis of triglycerides is also known as the phosphatidic acid pathway, and it is mainly associated with the liver and adipose tissue. All membrane-localized enzymes are coloured dark green in the image. First, dihydroxyacetone phosphate (or glycerone phosphate) from glycolysis is used by the cytosolic enzyme glycerol-3-phosphate dehydrogenase [NAD(+)] to synthesize sn-glycerol 3-phosphate. Second, the mitochondrial outer membrane enzyme glycerol-3-phosphate acyltransferase esterifies an acyl-group to the sn-1 position of sn-glycerol 3-phosphate to form 1-acyl-sn-glycerol 3-phosphate (lysophosphatidic acid or LPA). The next three steps are localized to the endoplasmic reticulum membrane. The enzyme 1-acyl-sn-glycerol-3-phosphate acyltransferase converts LPA into phosphatidic acid (1,2-diacyl-sn-glycerol 3-phosphate) by esterifying an acyl-group to the sn-2 position of the glycerol backbone. Next, magnesium-dependent phosphatidate phosphatase catalyzes the conversion of phosphatidic acid into diacylglycerol. Last, the enzyme diacylglycerol O-acyltransferase synthesizes triacylglycerol from diacylglycerol and a fatty acyl-CoA.

## Proteins
Glycerol-3-phosphate acyltransferase 1, mitochondrial (GPAM, Q9HCL2); Glycerol-3-phosphate dehydrogenase [NAD(+)], cytoplasmic (GPD1, P21695); 1-acyl-sn-glycerol-3-phosphate acyltransferase alpha (AGPAT1, Q99943); Diacylglycerol O-acyltransferase 1 (DGAT1, O75907); Phosphatidate phosphatase LPIN1 (LPIN1, Q14693)

## Metabolites
Coenzyme A; DG(14:1(9Z)/18:4(6Z,9Z,12Z,15Z)/0:0); Dihydroxyacetone phosphate; Eicosapentaenoyl-CoA; Glycerol 3-phosphate; Hydrogen Ion; LPA(14:1(9Z)/0:0); Myristoleoyl-CoA; NAD; NADH; PA(14:1(9Z)/18:4(6Z,9Z,12Z,15Z)); Phosphate; Stearidonoyl-CoA; TG(14:1(9Z)/18:4(6Z,9Z,12Z,15Z)/20:5(5Z,8Z,11Z,14Z,17Z)); Water

## Reactions
1. NADH + Dihydroxyacetone phosphate + Hydrogen Ion => NAD + Glycerol 3-phosphate; catalysed by Glycerol-3-phosphate dehydrogenase [NAD(+)], cytoplasmic (GPD1)
2. Myristoleoyl-CoA + Glycerol 3-phosphate => Coenzyme A + LPA(14:1(9Z)/0:0); catalysed by Glycerol-3-phosphate acyltransferase 1, mitochondrial (GPAM)
3. LPA(14:1(9Z)/0:0) + Stearidonoyl-CoA => Coenzyme A + PA(14:1(9Z)/18:4(6Z,9Z,12Z,15Z)); catalysed by 1-acyl-sn-glycerol-3-phosphate acyltransferase alpha (AGPAT1)
4. Water + PA(14:1(9Z)/18:4(6Z,9Z,12Z,15Z)) => DG(14:1(9Z)/18:4(6Z,9Z,12Z,15Z)/0:0) + Phosphate; catalysed by Phosphatidate phosphatase LPIN1 (LPIN1)
5. Eicosapentaenoyl-CoA + DG(14:1(9Z)/18:4(6Z,9Z,12Z,15Z)/0:0) => Coenzyme A + TG(14:1(9Z)/18:4(6Z,9Z,12Z,15Z)/20:5(5Z,8Z,11Z,14Z,17Z)); catalysed by Diacylglycerol O-acyltransferase 1 (DGAT1)

## Linked pathways
Glycolysis via Dihydroxyacetone phosphate

## References
PMID 18238778, PMID 21873652, PMID 16214399, PMID 8944226, PMID 24549054, PMID 7772607, PMID 14702039, PMID 17974005